A KEGG organism pathway
Organism: Bacillus thuringiensis HD1011 (Prokaryotes > Bacteria > Bacilli > Bacillus)
Projected from a reference pathway through KEGG orthologs, so not all of it need apply to this organism.

[Reaction sequence 1]
1) L-Methionine => S-Adenosyl-L-methionine. Orthophosphate + Diphosphate + S-Adenosyl-L-methionine <=> ATP + L-Methionine + H2O (R00177, EC 2.5.1.6). Catalysed by S-adenosylmethionine synthetase: metK (BF38_526).
2) S-Adenosyl-L-methionine => S-Adenosylmethioninamine. S-Adenosyl-L-methionine + H+ <=> S-Adenosylmethioninamine + CO2 (R00178, EC 4.1.1.50). Catalysed by S-adenosylmethionine decarboxylase: speD (BF38_337), speD (BF38_939).
3) S-Adenosylmethioninamine => 5'-Methylthioadenosine. S-Adenosylmethioninamine + Putrescine <=> 5'-Methylthioadenosine + Spermidine (R01920, EC 2.5.1.16). Catalysed by spermidine synthase: speE (BF38_1093), BF38_938.
4) 5'-Methylthioadenosine => 5-Methylthio-D-ribose. 5'-Methylthioadenosine + H2O <=> Adenine + 5-Methylthio-D-ribose (R01401, EC 3.2.2.9). Catalysed by adenosylhomocysteine nucleosidase: mtnN (BF38_128), mtnN (BF38_3746), mtnN (BF38_4031).
5) 5-Methylthio-D-ribose => S-Methyl-5-thio-D-ribose 1-phosphate. ATP + 5-Methylthio-D-ribose <=> ADP + S-Methyl-5-thio-D-ribose 1-phosphate (R04143, EC 2.7.1.100). Catalysed by 5-methylthioribose kinase: mtnK (BF38_1630), mtnK (BF38_5206).
Alternative to steps 4-5: 5'-Methylthioadenosine => S-Methyl-5-thio-D-ribose 1-phosphate. 5'-Methylthioadenosine + Orthophosphate <=> Adenine + S-Methyl-5-thio-D-ribose 1-phosphate (R01402, EC 2.4.2.28). Catalysed by purine-nucleoside/S-methyl-5'-thioadenosine phosphorylase / adenosine deaminase: BF38_5071.
6) S-Methyl-5-thio-D-ribose 1-phosphate <=> S-Methyl-5-thio-D-ribulose 1-phosphate (R04420, EC 5.3.1.23). Catalysed by methylthioribose-1-phosphate isomerase: mtnA (BF38_1631), mtnA (BF38_5205).
7) S-Methyl-5-thio-D-ribulose 1-phosphate => 2,3-Diketo-5-methylthiopentyl-1-phosphate. S-Methyl-5-thio-D-ribulose 1-phosphate <=> 2,3-Diketo-5-methylthiopentyl-1-phosphate + H2O (R07392, EC 4.2.1.109). Catalysed by methylthioribulose-1-phosphate dehydratase: mtnB (BF38_2551), mtnB (BF38_5211).
8) 2,3-Diketo-5-methylthiopentyl-1-phosphate <=> 2-Hydroxy-3-keto-5-methylthiopentenyl-1-phosphate (R07393, EC 5.3.2.5). Catalysed by 2,3-diketo-5-methylthiopentyl-1-phosphate enolase: mtnW (BF38_5209).
9) 2-Hydroxy-3-keto-5-methylthiopentenyl-1-phosphate => 1,2-Dihydroxy-5-(methylthio)pent-1-en-3-one. 2-Hydroxy-3-keto-5-methylthiopentenyl-1-phosphate + H2O <=> 1,2-Dihydroxy-5-(methylthio)pent-1-en-3-one + Orthophosphate (R07394, EC 3.1.3.87). Catalysed by 2-hydroxy-3-keto-5-methylthiopentenyl-1-phosphate phosphatase: mtnX (BF38_5210).
10) 1,2-Dihydroxy-5-(methylthio)pent-1-en-3-one => 4-Methylthio-2-oxobutanoic acid. 1,2-Dihydroxy-5-(methylthio)pent-1-en-3-one + Oxygen <=> 4-Methylthio-2-oxobutanoic acid + Formate (R07364, EC 1.13.11.54). Catalysed by 1,2-dihydroxy-3-keto-5-methylthiopentene dioxygenase: BF38_5212.
11) 4-Methylthio-2-oxobutanoic acid <=> L-Methionine. L-Glutamine + 4-Methylthio-2-oxobutanoic acid <=> 2-Oxoglutaramate + L-Methionine (R12507, EC 2.6.1.117). Catalysed by L-glutamine---4-(methylsulfanyl)-2-oxobutanoate aminotransferase: BF38_5208.

[Reaction sequence 2 (genes listed for only part of it)]
1) L-Aspartate => 4-Phospho-L-aspartate. ATP + L-Aspartate <=> ADP + 4-Phospho-L-aspartate (R00480, EC 2.7.2.4). Catalysed by aspartate kinase: BF38_2977, BF38_4969.
2) 4-Phospho-L-aspartate => L-Aspartate 4-semialdehyde. L-Aspartate 4-semialdehyde + Orthophosphate + NADP+ <=> 4-Phospho-L-aspartate + NADPH + H+ (R02291, EC 1.2.1.11). Catalysed by aspartate-semialdehyde dehydrogenase: asd (BF38_3613), asd (BF38_4970).
3) L-Aspartate 4-semialdehyde <=> L-Homoserine. L-Homoserine + NAD+ <=> L-Aspartate 4-semialdehyde + NADH + H+ (R01773, EC 1.1.1.3). Catalysed by homoserine dehydrogenase: BF38_1127, BF38_3182, BF38_3790. Alternatively: L-Homoserine + NADP+ <=> L-Aspartate 4-semialdehyde + NADPH + H+ (R01775, EC 1.1.1.3). Catalysed by homoserine dehydrogenase: BF38_1127, BF38_3182, BF38_3790.
4) L-Homoserine <=> O-Succinyl-L-homoserine. Succinyl-CoA + L-Homoserine <=> CoA + O-Succinyl-L-homoserine (R01777, EC 2.3.1.46). Catalysed by homoserine O-acetyltransferase/O-succinyltransferase: BF38_493; homoserine O-succinyltransferase/O-acetyltransferase: metA (BF38_1128).
5) O-Succinyl-L-homoserine => L-Cystathionine. O-Succinyl-L-homoserine + L-Cysteine <=> L-Cystathionine + Succinate (R03260, EC 2.5.1.48). Catalysed by cystathionine gamma-synthase: metB (BF38_13).
6) From the product of step 3: L-Homoserine => O-Phospho-L-homoserine. ATP + L-Homoserine <=> ADP + O-Phospho-L-homoserine (R01771, EC 2.7.1.39). Catalysed by homoserine kinase: thrB (BF38_3184).
7) O-Phospho-L-homoserine => L-Cystathionine. Reaction R13363. No gene is listed for this step.
8) L-Cystathionine => L-Homocysteine. L-Cystathionine + H2O <=> L-Homocysteine + Ammonia + Pyruvate (R01286, EC 4.4.1.13). Catalysed by cysteine-S-conjugate beta-lyase: metC (BF38_14); cysteine-S-conjugate beta-lyase: patB (BF38_665).
9) L-Homocysteine => L-Methionine. 5-Methyltetrahydrofolate + L-Homocysteine <=> Tetrahydrofolate + L-Methionine (R00946, EC 2.1.1.13). Catalysed by 5-methyltetrahydrofolate--homocysteine methyltransferase: metH (BF38_11); methionine synthase / methylenetetrahydrofolate reductase (NADH): BF38_12. Alternatively: 5-Methyltetrahydropteroyltri-L-glutamate + L-Homocysteine <=> Tetrahydropteroyltri-L-glutamate + L-Methionine (R04405, EC 2.1.1.14). Catalysed by 5-methyltetrahydropteroyltriglutamate--homocysteine methyltransferase: metE (BF38_5174).

[Reaction sequence 3]
1) L-Methionine => S-Adenosyl-L-methionine. Reaction R00177 (metK), as in step 1 of reaction sequence 1.
2) S-Adenosyl-L-methionine <=> S-Adenosyl-L-homocysteine (R10404, EC 2.1.1.-). Catalysed by putative AdoMet-dependent methyltransferase: BF38_129.
3) S-Adenosyl-L-homocysteine => S-Ribosyl-L-homocysteine. S-Adenosyl-L-homocysteine + H2O <=> S-Ribosyl-L-homocysteine + Adenine (R00194, EC 3.2.2.9). Catalysed by adenosylhomocysteine nucleosidase: mtnN.
4) S-Ribosyl-L-homocysteine => L-Homocysteine. S-Ribosyl-L-homocysteine <=> (S)-4,5-Dihydroxypentane-2,3-dione + L-Homocysteine (R01291, EC 4.4.1.21). Catalysed by S-ribosylhomocysteine lyase: luxS (BF38_552).
5) L-Homocysteine => L-Cystathionine. O-Acetyl-L-serine + L-Homocysteine <=> L-Cystathionine + Acetate (R10305, EC 2.5.1.134). Catalysed by cystathionine beta-synthase (O-acetyl-L-serine): mccA (BF38_127).
6) L-Cystathionine <=> L-Cysteine. L-Cystathionine + H2O <=> L-Cysteine + Ammonia + 2-Oxobutanoate (R01001, EC 4.4.1.1). Catalysed by cystathionine gamma-lyase / homocysteine desulfhydrase: mccB (BF38_126).

[Reaction sequence 4]
1) L-Serine <=> O-Acetyl-L-serine. L-Serine + Acetyl-CoA <=> O-Acetyl-L-serine + CoA (R00586, EC 2.3.1.30). Catalysed by serine O-acetyltransferase: cysE (BF38_1327).
2) O-Acetyl-L-serine + Hydrogen sulfide => L-Cysteine. O-Acetyl-L-serine + Hydrogen sulfide <=> L-Cysteine + Acetate (R00897, EC 2.5.1.47). Catalysed by cysteine synthase: cysK (BF38_1290), cysK (BF38_2995).

[Further reactions]
S-Adenosyl-L-methionine => S-Adenosyl-L-homocysteine. S-Adenosyl-L-methionine + DNA cytosine <=> S-Adenosyl-L-homocysteine + 5-Methylcytosine in DNA (R04858, EC 2.1.1.37). Catalysed by DNA (cytosine-5)-methyltransferase 1: dcm (BF38_6218).
L-Methionine => Methanethiol. L-Methionine + H2O <=> Methanethiol + Ammonia + 2-Oxobutanoate (R00654, EC 4.4.1.11). Catalysed by methionine-gamma-lyase: megL (BF38_416).
Methanethiol => L-Methionine. O-Acetyl-L-homoserine + Methanethiol <=> L-Methionine + Acetate (R00651, EC 2.5.1.49). Catalysed by O-acetylhomoserine (thiol)-lyase: BF38_1129.
4-Methylthio-2-oxobutanoic acid => L-Methionine. L-Methionine + H2O + Oxygen <=> 4-Methylthio-2-oxobutanoic acid + Ammonia + Hydrogen peroxide (R00648, EC 1.4.3.2). Catalysed by L-amino-acid oxidase: BF38_3143, BF38_3233.
5'-Methylthioadenosine => 5'-S-Methyl-5'-thioinosine. 5'-Methylthioadenosine + H2O <=> 5'-S-Methyl-5'-thioinosine + Ammonia (R09660, EC 3.5.4.31). Catalysed by 5-methylthioadenosine/S-adenosylhomocysteine deaminase: BF38_3025.
1,2-Dihydroxy-5-(methylthio)pent-1-en-3-one => 3-(Methylthio)propanoate. 1,2-Dihydroxy-5-(methylthio)pent-1-en-3-one + Oxygen <=> 3-(Methylthio)propanoate + Formate + CO (R07363, EC 1.13.11.53). Catalysed by 1,2-dihydroxy-3-keto-5-methylthiopentene dioxygenase: BF38_5212.
S-Inosyl-L-homocysteine => S-Adenosyl-L-homocysteine. S-Adenosyl-L-homocysteine + H2O <=> S-Inosyl-L-homocysteine + Ammonia (R00193, EC 3.5.4.28). Catalysed by 5-methylthioadenosine/S-adenosylhomocysteine deaminase: BF38_3025.
L-Homoserine => O-Acetyl-L-homoserine. Acetyl-CoA + L-Homoserine <=> CoA + O-Acetyl-L-homoserine (R01776, EC 2.3.1.31). Catalysed by homoserine O-acetyltransferase/O-succinyltransferase: BF38_493; homoserine O-succinyltransferase/O-acetyltransferase: metA.
O-Acetyl-L-homoserine => L-Homocysteine. O-Acetyl-L-homoserine + Hydrogen sulfide <=> L-Homocysteine + Acetate (R01287, EC 2.5.1.49). Catalysed by O-acetylhomoserine (thiol)-lyase: BF38_1129.
O-Acetyl-L-homoserine => L-Homocysteine. O-Acetyl-L-homoserine + Thiosulfate + Thioredoxin + H+ <=> L-Homocysteine + Sulfite + Thioredoxin disulfide + Acetate (R02026). Catalysed by cystathionine gamma-synthase: metB; O-acetylhomoserine (thiol)-lyase: BF38_1129.
O-Acetyl-L-homoserine => L-Cystathionine. O-Acetyl-L-homoserine + L-Cysteine <=> L-Cystathionine + Acetate (R03217, EC 2.5.1.48). Catalysed by cystathionine gamma-synthase: metB.
O-Succinyl-L-homoserine => 2-Oxobutanoate. O-Succinyl-L-homoserine + H2O <=> 2-Oxobutanoate + Succinate + Ammonia (R00999, EC 2.5.1.48). Catalysed by cystathionine gamma-synthase: metB.
2-Oxobutanoate <=> (S)-2-Aminobutanoate. (S)-2-Aminobutanoate + 2-Oxoglutarate <=> 2-Oxobutanoate + L-Glutamate (R10991, EC 2.6.1.42). Catalysed by branched-chain amino acid aminotransferase: ilvE (BF38_2616), ilvE (BF38_3008).
O-Succinyl-L-homoserine => L-Homocysteine. O-Succinyl-L-homoserine + Hydrogen sulfide <=> L-Homocysteine + Succinate (R01288, EC 2.5.1.48). Catalysed by cystathionine gamma-synthase: metB.
L-Cysteine <=> Pyruvate. L-Cysteine + H2O <=> Hydrogen sulfide + Pyruvate + Ammonia (R00782, EC 4.4.1.1, 4.4.1.13). Catalysed by cysteine-S-conjugate beta-lyase: metC; cysteine-S-conjugate beta-lyase: patB; cystathionine gamma-lyase / homocysteine desulfhydrase: mccB.
3-Sulfino-L-alanine => 3-Sulfinylpyruvate. 3-Sulfino-L-alanine + 2-Oxoglutarate <=> 3-Sulfinylpyruvate + L-Glutamate (R02619, EC 2.6.1.1). Catalysed by aspartate aminotransferase: BF38_2764.
Mercaptopyruvate => 3-Mercaptolactate. 3-Mercaptolactate + NAD+ <=> Mercaptopyruvate + NADH + H+ (R03104, EC 1.1.1.27). Catalysed by L-lactate dehydrogenase: BF38_3142, BF38_625, BF38_756.
Mercaptopyruvate => Pyruvate. Mercaptopyruvate + Thioredoxin <=> Hydrogen sulfide + Pyruvate + Thioredoxin disulfide (R03105, EC 2.8.1.2). Catalysed by thiosulfate/3-mercaptopyruvate sulfurtransferase: BF38_2794.
L-Cysteine <=> Mercaptopyruvate. L-Cysteine + 2-Oxoglutarate <=> Mercaptopyruvate + Glutamate (R00896, EC 2.6.1.1). Catalysed by aspartate aminotransferase: BF38_2764.
L-Cysteate <=> 3-Sulfopyruvate. L-Cysteate + 2-Oxoglutarate <=> 3-Sulfopyruvate + L-Glutamate (R02433, EC 2.6.1.1). Catalysed by aspartate aminotransferase: BF38_2764.
L-Cysteine <=> D-Cysteine (R00903, EC 5.1.1.10). Catalysed by amino-acid racemase: BF38_3428, BF38_514.
D-Cysteine => Pyruvate. D-Cysteine + H2O <=> Hydrogen sulfide + Ammonia + Pyruvate (R01874, EC 4.4.1.15). Catalysed by D-cysteine desulfhydrase: BF38_4384.
L-Cystine => Thiocysteine. L-Cystine + H2O <=> Pyruvate + Ammonia + Thiocysteine (R02408, EC 4.4.1.1, 4.4.1.13). Catalysed by cysteine-S-conjugate beta-lyase: metC; cysteine-S-conjugate beta-lyase: patB; cystathionine gamma-lyase / homocysteine desulfhydrase: mccB.
L-Serine => Dehydroalanine. L-Serine <=> Dehydroalanine + H2O (R00590, EC 4.3.1.17). Catalysed by L-serine dehydratase: sdaAA (BF38_4435), sdaAB (BF38_4436), sdaAA (BF38_5310), sdaAB (BF38_5311).
O-Phospho-L-serine <=> 3-Phosphonooxypyruvate. O-Phospho-L-serine + 2-Oxoglutarate <=> 3-Phosphonooxypyruvate + L-Glutamate (R04173, EC 2.6.1.52). Catalysed by phosphoserine aminotransferase: serC (BF38_4446).
3-Phosphonooxypyruvate <=> 3-Phospho-D-glycerate. 3-Phospho-D-glycerate + NAD+ <=> 3-Phosphonooxypyruvate + NADH + H+ (R01513, EC 1.1.1.95). Catalysed by D-3-phosphoglycerate dehydrogenase / 2-oxoglutarate reductase: BF38_4445.
O-Phospho-L-serine => L-Cysteine. O-Phospho-L-serine + Hydrogen sulfide <=> L-Cysteine + Orthophosphate (R07274, EC 2.5.1.47). Catalysed by cysteine synthase: cysK.
L-Methionine S-oxide => L-Methionine. L-Methionine + Thioredoxin disulfide + H2O <=> L-Methionine S-oxide + Thioredoxin (R02025, EC 1.8.4.14). Catalysed by L-methionine (R)-S-oxide reductase: BF38_415.
(2R)-3-Sulfolactate <=> 3-Sulfopyruvate. (2R)-3-Sulfolactate + NAD+ <=> 3-Sulfopyruvate + NADH + H+ (R07136, EC 1.1.1.37). Catalysed by malate dehydrogenase: mdh (BF38_348).

[Compounds on the reference map, across all species]
S-Adenosyl-L-methionine; S-Adenosyl-L-homocysteine; Pyruvate; L-Alanine; L-Aspartate; Glutathione; Sulfate; L-Serine; L-Methionine; Sulfite; L-Cysteine; 2-Oxobutanoate; L-Homocysteine; 5'-Methylthioadenosine; 3-Phospho-D-glycerate; L-Homoserine; Hydrogen sulfide; Methanethiol; L-Aspartate 4-semialdehyde; L-Cystine; L-Cysteate; 3-Sulfino-L-alanine; D-Cysteine; Mercaptopyruvate; O-Acetyl-L-serine; O-Phospho-L-serine; O-Acetyl-L-homoserine; O-Phospho-L-homoserine; O-Succinyl-L-homoserine; S-Adenosylmethioninamine; 4-Methylthio-2-oxobutanoic acid; 1-Aminocyclopropane-1-carboxylate; L-Homocystine; Thiocysteine; Dehydroalanine; L-Cystathionine; (S)-2-Aminobutanoate; L-Methionine S-oxide; 4-Phospho-L-aspartate; 5-Methylthio-D-ribose; N-Formylmethionine; 3-Phosphonooxypyruvate; S-Inosyl-L-homocysteine; S-Ribosyl-L-homocysteine; S-Methyl-5-thio-D-ribose 1-phosphate; S-Methyl-5-thio-D-ribulose 1-phosphate; Nicotianamine; Aminoacyl-L-methionine; S-Glutathionyl-L-cysteine; 3-Sulfinylpyruvate; 3-Sulfopyruvate; 3-Mercaptolactate; S-Sulfo-L-cysteine; Ethylene; 3-(Methylthio)propanoate; Sulfur dioxide; 1-Deoxy-D-xylulose 5-phosphate; HSO3-; (S)-3-Sulfolactate; (2R)-3-Sulfolactate; 1,2-Dihydroxy-5-(methylthio)pent-1-en-3-one; 2,3-Diketo-5-methylthiopentyl-1-phosphate; 2-Hydroxy-3-keto-5-methylthiopentenyl-1-phosphate; N-Acyl-L-homoserine lactone; 5'-S-Methyl-5'-thioinosine; gamma-L-Glutamyl-L-2-aminobutyrate; Ophthalmate; S-Methyl-1-thio-D-xylulose 5-phosphate

The pathway described above: Cysteine and methionine metabolism - Bacillus thuringiensis HD1011
KEGG pathway btw00270
Class: Metabolism > Amino acid metabolism

Cysteine and methionine are sulfur-containing amino acids. Cysteine is synthesized from serine through different pathways in different organism groups. In bacteria and plants, cysteine is converted from serine (via acetylserine) by transfer of hydrogen sulfide. In animals, methionine-derived homocysteine is used as sulfur source and its condensation product with serine (cystathionine) is converted to cysteine. Cysteine is metabolized to pyruvate in multiple routes. Methionine is an essential amino acid, which animals cannot synthesize. In bacteria and plants, methionine is synthesized from aspartate. S-Adenosylmethionine (SAM), synthesized from methionine and ATP, is a methyl group donor in many important transfer reactions including DNA methylation for regulation of gene expression. SAM may also be used to regenerate methionine in the methionine salvage pathway.

[Modules complete in this genome]
Cysteine biosynthesis, serine => cysteine (M00021)
Methionine salvage pathway (M00034)
Methionine biosynthesis, aspartate => homoserine => methionine (M00017)
Cysteine biosynthesis, methionine => cysteine (M00609)

[Related pathways]
Glycolysis / Gluconeogenesis; Alanine, aspartate and glutamate metabolism; Glycine, serine and threonine metabolism; Valine, leucine and isoleucine biosynthesis; Taurine and hypotaurine metabolism; Glutathione metabolism; Pyruvate metabolism; Propanoate metabolism; Pantothenate and CoA biosynthesis; Terpenoid backbone biosynthesis; Sulfur metabolism
